# Metabolic pathways - Streptomyces griseorubiginosus (part 8 of 10)
KEGG pathway sge01100
Organism: Streptomyces griseorubiginosus (Prokaryotes > Bacteria > Actinomycetota > Streptomyces)
The steps and any description are KEGG's general ones. This genome's genes are matched to them by orthology.

## Further reactions
- 2-Oxobutanoate <=> 2-(alpha-Hydroxypropyl)thiamine diphosphate. 2-Oxobutanoate + Thiamin diphosphate <=> 2-(alpha-Hydroxypropyl)thiamine diphosphate + CO2 (R10996, EC 1.2.4.4). Catalysed by 2-oxoisovalerate dehydrogenase E1 component subunit alpha: bkdA_1, bkdA_2; 2-oxoisovalerate dehydrogenase E1 component subunit beta: bkdB_1, bkdB_2.
- 2-(alpha-Hydroxypropyl)thiamine diphosphate <=> Enzyme N6-(S-propyldihydrolipoyl)lysine. 2-(alpha-Hydroxypropyl)thiamine diphosphate + Enzyme N6-(lipoyl)lysine <=> Enzyme N6-(S-propyldihydrolipoyl)lysine + Thiamin diphosphate (R10997, EC 1.2.4.4). Catalysed by 2-oxoisovalerate dehydrogenase E1 component subunit alpha: bkdA_1, bkdA_2; 2-oxoisovalerate dehydrogenase E1 component subunit beta: bkdB_1, bkdB_2.
- (S)-3-Methyl-2-oxopentanoic acid <=> [Dihydrolipoyllysine-residue (2-methylpropanoyl)transferase] S-(2-methylbutanoyl)dihydrolipoyllysine. (S)-3-Methyl-2-oxopentanoic acid + Enzyme N6-(lipoyl)lysine <=> [Dihydrolipoyllysine-residue (2-methylpropanoyl)transferase] S-(2-methylbutanoyl)dihydrolipoyllysine + CO2 (R04225, EC 1.2.4.4). Catalysed by 2-oxoisovalerate dehydrogenase E1 component subunit alpha: bkdA_1, bkdA_2; 2-oxoisovalerate dehydrogenase E1 component subunit beta: bkdB_1, bkdB_2.
- (S)-2-Methylbutanoyl-CoA <=> [Dihydrolipoyllysine-residue (2-methylpropanoyl)transferase] S-(2-methylbutanoyl)dihydrolipoyllysine. (S)-2-Methylbutanoyl-CoA + Enzyme N6-(dihydrolipoyl)lysine <=> CoA + [Dihydrolipoyllysine-residue (2-methylpropanoyl)transferase] S-(2-methylbutanoyl)dihydrolipoyllysine (R03174, EC 2.3.1.168). Catalysed by 2-oxoisovalerate dehydrogenase E2 component (dihydrolipoyl transacylase): pdhC_2, bkdC.
- alpha-D-Glucose <=> D-Fructose (R00878, EC 5.3.1.5). Catalysed by xylose isomerase: xylA_3 (DWG14_07387).
- D-Fructose <=> D-Fructose 6-phosphate. ATP + D-Fructose <=> ADP + D-Fructose 6-phosphate (R00760, EC 2.7.1.4). Catalysed by fructokinase: scrK_2 (DWG14_06426), scrK_3 (DWG14_06491).
- D-Fructose 1-phosphate <=> Glycerone phosphate. D-Fructose 1-phosphate <=> Glycerone phosphate + D-Glyceraldehyde (R02568, EC 4.1.2.13). Catalysed by fructose-bisphosphate aldolase, class II: fba, kbaY.
- D-Fructose 1-phosphate <=> D-Fructose 1,6-bisphosphate. ATP + D-Fructose 1-phosphate <=> ADP + D-Fructose 1,6-bisphosphate (R13203, EC 2.7.1.56). Catalysed by 1-phosphofructokinase: lacC_2 (DWG14_04856).
- D-Fructose <=> D-Fructose 1-phosphate. Protein N(pi)-phospho-L-histidine + D-Fructose <=> Protein histidine + D-Fructose 1-phosphate (R03232, EC 2.7.1.202). Catalysed by fructose PTS system EIIBC or EIIC component: fruA (DWG14_04858).
- alpha-D-Glucose <=> beta-D-Glucose (R01602, EC 5.1.3.3). Catalysed by aldose 1-epimerase: DWG14_03966, mro_1, mro_2, DWG14_06486.
- beta-D-Glucose <=> beta-D-Glucose 6-phosphate. ATP + beta-D-Glucose <=> ADP + beta-D-Glucose 6-phosphate (R01600, EC 2.7.1.2). Catalysed by glucokinase: glkA_1, glkA_2, glkA_3, nanK_2.
- beta-D-Glucose <=> beta-D-Glucose 6-phosphate. Polyphosphate + beta-D-Glucose <=> Polyphosphate + beta-D-Glucose 6-phosphate (R02187, EC 2.7.1.63). Catalysed by polyphosphate glucokinase: ppgK.
- alpha-D-Glucose 6-phosphate <=> alpha-D-Glucose. Protein N(pi)-phospho-L-histidine + D-Glucose <=> Protein histidine + alpha-D-Glucose 6-phosphate (R02738, EC 2.7.1.199). Catalysed by sugar PTS system EIIA component: crr (DWG14_07107).
- CTP <=> CMP. CTP + H2O <=> CMP + Diphosphate (R00515, EC 3.6.1.-). Catalysed by nucleoside triphosphate pyrophosphatase: DWG14_03178.
- CMP <=> Cytidine. CMP + H2O <=> Cytidine + Orthophosphate (R00511, EC 3.1.3.5). Catalysed by 5'-nucleotidase: yhcR; 5'-nucleotidase: nagD; 5'-nucleotidase / UDP-sugar diphosphatase: DWG14_03632.
- Cytidine <=> Uridine. Cytidine + H2O <=> Uridine + Ammonia (R01878, EC 3.5.4.5). Catalysed by cytidine deaminase: cdd (DWG14_03211), bsr (DWG14_04382).
- Uracil <=> Cytosine. Cytosine + H2O <=> Uracil + Ammonia (R00974, EC 3.5.4.1). Catalysed by cytosine/creatinine deaminase: codAch2 (DWG14_03493); cytosine/creatinine deaminase: tadA_1 (DWG14_03611).
- Uracil <=> Pseudouridine 5'-phosphate. Uracil + D-Ribose 5-phosphate <=> Pseudouridine 5'-phosphate + H2O (R01055, EC 4.2.1.70). Catalysed by pseudouridylate synthase: psuG (DWG14_06397).
- CMP <=> Cytidine. ATP + Cytidine <=> ADP + CMP (R00513, EC 2.7.1.48). Catalysed by uridine kinase: udk_2 (DWG14_03193).
- CMP <=> Cytidine. UTP + Cytidine <=> UDP + CMP (R00516). Catalysed by uridine kinase: udk_2.
- CMP <=> Cytidine. GTP + Cytidine <=> GDP + CMP (R00517, EC 2.7.1.48). Catalysed by uridine kinase: udk_2.
- CMP <=> Cytidine. dATP + Cytidine <=> dADP + CMP (R01548). Catalysed by uridine kinase: udk_2.
- CMP <=> Cytidine. dGTP + Cytidine <=> dGDP + CMP (R02091). Catalysed by uridine kinase: udk_2.
- CMP <=> Cytidine. dCTP + Cytidine <=> dCDP + CMP (R02371). Catalysed by uridine kinase: udk_2.
- CMP <=> Cytidine. dUTP + Cytidine <=> dUDP + CMP (R02372). Catalysed by uridine kinase: udk_2.
- CDP <=> CMP. ATP + CMP <=> ADP + CDP (R00512, EC 2.7.4.25). Catalysed by CMP/dCMP kinase: cmk (DWG14_06663).
- dCTP <=> dUTP. dCTP + H2O <=> dUTP + Ammonia (R02325, EC 3.5.4.13). Catalysed by dCTP deaminase: dcd_1 (DWG14_03633), dcd_2 (DWG14_03634), dcd_3 (DWG14_04011).
- dUDP <=> dUMP. ATP + dUMP <=> ADP + dUDP (R02098, EC 2.7.4.9). Catalysed by dTMP kinase: tmk.
- Cadaverine <=> 5-Aminopentanal. Cadaverine + H2O + Oxygen <=> 5-Aminopentanal + Ammonia + Hydrogen peroxide (R06740, EC 1.4.3.21). Catalysed by primary-amine oxidase: DWG14_01996.
- L-Serine <=> Dehydroalanine. L-Serine <=> Dehydroalanine + H2O (R00590, EC 4.3.1.17). Catalysed by L-serine dehydratase: sdaA.
- L-Serine <=> L-Cysteine. L-Serine + Hydrogen sulfide <=> L-Cysteine + H2O (R00891, EC 4.2.1.22). Catalysed by cystathionine beta-synthase: cbs, mccA.
- L-Serine <=> 5,10-Methylenetetrahydromethanopterin. L-Serine + 5,6,7,8-Tetrahydromethanopterin <=> 5,10-Methylenetetrahydromethanopterin + Glycine + H2O (R09099, EC 2.1.2.1). Catalysed by glycine hydroxymethyltransferase: glyA2_1, glyA2_2, glyA_1, glyA_2.
- D-Glycerate <=> 2-Hydroxy-3-oxopropanoate. D-Glycerate + NAD+ <=> 2-Hydroxy-3-oxopropanoate + NADH + H+ (R01745, EC 1.1.1.60). Catalysed by 2-hydroxy-3-oxopropionate reductase: garR_2 (DWG14_01838).
- D-Glycerate <=> 2-Hydroxy-3-oxopropanoate. D-Glycerate + NADP+ <=> 2-Hydroxy-3-oxopropanoate + NADPH + H+ (R01747, EC 1.1.1.60). Catalysed by 2-hydroxy-3-oxopropionate reductase: garR_2.
- Chitin <=> N-Acetyl-D-glucosamine. Chitin + H2O <=> N-Acetyl-D-glucosamine + Chitin (R01206, EC 3.2.1.14). Catalysed by chitinase: chiC (DWG14_02766), chtA (DWG14_07063).
- Chitosan <=> D-Glucosaminide. Chitosan + H2O <=> D-Glucosaminide + Chitosan (R02833, EC 3.2.1.132). Catalysed by chitosanase: csn_1 (DWG14_01829), csn_2 (DWG14_08070).
- Chitin <=> Chitobiose. Chitin + H2O <=> Chitobiose + Chitin (R02334, EC 3.2.1.14). Catalysed by chitinase: chiC, chtA.
- Chitobiose <=> N-Acetyl-D-glucosamine. Chitobiose + H2O <=> 2 N-Acetyl-D-glucosamine (R00022, EC 3.2.1.52). Catalysed by beta-N-acetylhexosaminidase: nagZ_1 (DWG14_02059), nagZ_2 (DWG14_02900), nagZ_3 (DWG14_05359); hexosaminidase: DWG14_03250, exo_I.
- Uroporphyrinogen I <=> Coproporphyrinogen I. Uroporphyrinogen I <=> Coproporphyrinogen I + 4 CO2 (R04972, EC 4.1.1.37). Catalysed by uroporphyrinogen decarboxylase: hemE.
- Protoporphyrin <=> Magnesium protoporphyrin. ATP + Protoporphyrin + Magnesium cation + H2O <=> ADP + Orthophosphate + Magnesium protoporphyrin + 2 H+ (R03877, EC 6.6.1.1). Catalysed by magnesium chelatase subunit D: bchI (DWG14_06557).
- Heme <=> Heme O. Heme + H2O + trans,trans-Farnesyl diphosphate <=> Heme O + Diphosphate (R07411, EC 2.5.1.141). Catalysed by heme o synthase: ctaB (DWG14_06447).
- Heme O <=> Heme A. Heme O + H2O + 2 Acceptor <=> Heme A + 2 Reduced acceptor (R07412, EC 1.17.99.9). Catalysed by heme a synthase: ctaA (DWG14_06452).
- Heme <=> Biliverdin. Heme + 6 Reduced ferredoxin + 3 Oxygen + 6 H+ <=> Biliverdin + Fe2+ + CO + 6 Oxidized ferredoxin + 3 H2O (R11579, EC 1.14.15.20). Catalysed by heme oxygenase (biliverdin-producing, ferredoxin): hmuO (DWG14_06055).
- Hydroxyproline <=> L-1-Pyrroline-3-hydroxy-5-carboxylate. Hydroxyproline + NAD+ <=> L-1-Pyrroline-3-hydroxy-5-carboxylate + NADH + H+ (R03291, EC 1.5.1.2). Catalysed by pyrroline-5-carboxylate reductase: proC_1.
- Hydroxyproline <=> L-1-Pyrroline-3-hydroxy-5-carboxylate. Hydroxyproline + NADP+ <=> L-1-Pyrroline-3-hydroxy-5-carboxylate + NADPH + H+ (R03293, EC 1.5.1.2). Catalysed by pyrroline-5-carboxylate reductase: proC_1.
- L-Proline <=> D-Proline (R01255, EC 5.1.1.4). Catalysed by proline racemase: DWG14_01917.
- alpha-D-Ribose 1-phosphate <=> D-Ribose 5-phosphate (R01057, EC 5.4.2.2). Catalysed by phosphoglucomutase: pgm.
- UMP <=> UTP. UTP + H2O <=> UMP + Diphosphate (R00662, EC 3.6.1.-). Catalysed by nucleoside triphosphate pyrophosphatase: DWG14_03178.
- UMP <=> Uridine. UMP + H2O <=> Uridine + Orthophosphate (R00963, EC 3.1.3.5). Catalysed by 5'-nucleotidase: yhcR; 5'-nucleotidase: nagD; 5'-nucleotidase / UDP-sugar diphosphatase: DWG14_03632.
- UMP <=> Uracil. UMP + Diphosphate <=> Uracil + 5-Phospho-alpha-D-ribose 1-diphosphate (R00966, EC 2.4.2.9). Catalysed by uracil phosphoribosyltransferase: upp (DWG14_04410); pyrimidine operon attenuation protein / uracil phosphoribosyltransferase: pyrR (DWG14_07010).
- UMP <=> Uridine. UTP + Uridine <=> UDP + UMP (R00967). Catalysed by uridine kinase: udk_2.
- UMP <=> Uridine. GTP + Uridine <=> GDP + UMP (R00968, EC 2.7.1.48). Catalysed by uridine kinase: udk_2.
- UMP <=> Uridine. ITP + Uridine <=> IDP + UMP (R00970). Catalysed by uridine kinase: udk_2.
- UMP <=> Uridine. dGTP + Uridine <=> dGDP + UMP (R01880). Catalysed by uridine kinase: udk_2.
- UMP <=> Uridine. dTTP + Uridine <=> dTDP + UMP (R02097). Catalysed by uridine kinase: udk_2.
- UMP <=> Uridine. dCTP + Uridine <=> dCDP + UMP (R02327). Catalysed by uridine kinase: udk_2.
- UMP <=> Uridine. dUTP + Uridine <=> dUDP + UMP (R02332). Catalysed by uridine kinase: udk_2.
- Thiamin diphosphate <=> Thiamin monophosphate. Thiamin diphosphate + H2O <=> Thiamin monophosphate + Orthophosphate (R00615, EC 3.6.1.-). Catalysed by ribosome biogenesis GTPase / thiamine phosphate phosphatase: rsgA_1, rsgA_2.
- Thiamin diphosphate <=> Thiamin triphosphate. Thiamin diphosphate + ADP <=> Thiamin triphosphate + AMP (R11319, EC 2.7.4.3). Catalysed by adenylate kinase: adk.
- 1-Phosphatidyl-D-myo-inositol <=> Inositol 1-phosphate. 1-Phosphatidyl-D-myo-inositol + H2O <=> Inositol 1-phosphate + 1,2-Diacyl-sn-glycerol (R03332, EC 3.1.4.3). Catalysed by phospholipase C: plcN_1 (DWG14_01483), plcN_2 (DWG14_08083).
- Inositol 1-phosphate <=> myo-Inositol. Inositol 1-phosphate + H2O <=> myo-Inositol + Orthophosphate (R01185, EC 3.1.3.25). Catalysed by myo-inositol-1(or 4)-monophosphatase: suhB_2, suhB_3, suhB_4.
- myo-Inositol <=> 2,4,6/3,5-Pentahydroxycyclohexanone. myo-Inositol + NAD+ <=> 2,4,6/3,5-Pentahydroxycyclohexanone + NADH + H+ (R01183, EC 1.1.1.18). Catalysed by myo-inositol 2-dehydrogenase / D-chiro-inositol 1-dehydrogenase: idhA (DWG14_01318), iolG_1 (DWG14_01322), iolX_1 (DWG14_01796).
- 2,4,6/3,5-Pentahydroxycyclohexanone <=> 3D-3,5/4-Trihydroxycyclohexane-1,2-dione. 2,4,6/3,5-Pentahydroxycyclohexanone <=> 3D-3,5/4-Trihydroxycyclohexane-1,2-dione + H2O (R02782, EC 4.2.1.44). Catalysed by inosose dehydratase: iolE_1 (DWG14_01323), iolE_4 (DWG14_05392).
- 3D-3,5/4-Trihydroxycyclohexane-1,2-dione <=> 5-Deoxy-D-glucuronate. 3D-3,5/4-Trihydroxycyclohexane-1,2-dione + H2O <=> 5-Deoxy-D-glucuronate (R08603, EC 3.7.1.22). Catalysed by 3D-(3,5/4)-trihydroxycyclohexane-1,2-dione acylhydrolase (decyclizing): iolD_1 (DWG14_01328), iolD_2 (DWG14_05396).
- 5-Deoxy-D-glucuronate <=> 2-Deoxy-5-keto-D-gluconic acid (R08503, EC 5.3.1.30). Catalysed by 5-deoxy-glucuronate isomerase: iolB (DWG14_05395).
- 1-Phosphatidyl-D-myo-inositol <=> Phosphatidyl-myo-inositol monomannoside. GDP-D-mannose + 1-Phosphatidyl-D-myo-inositol <=> GDP + Phosphatidyl-myo-inositol monomannoside (R12038, EC 2.4.1.345). Catalysed by phosphatidyl-myo-inositol alpha-mannosyltransferase: pimA (DWG14_06971).
- Triacylated phosphatidyl-myo-inositol monomannoside <=> Triacylated phosphatidyl-myo-inositol dimannoside. GDP-D-mannose + Triacylated phosphatidyl-myo-inositol monomannoside <=> GDP + Triacylated phosphatidyl-myo-inositol dimannoside (R12041, EC 2.4.1.346). Catalysed by phosphatidyl-myo-inositol dimannoside synthase: pimB_2 (DWG14_06197).
- Triacylated phosphatidyl-myo-inositol dimannoside <=> Triacylated phosphatidyl-myo-inositol trimannoside. GDP-D-mannose + Triacylated phosphatidyl-myo-inositol dimannoside <=> GDP + Triacylated phosphatidyl-myo-inositol trimannoside (R11994, EC 2.4.1.-). Catalysed by alpha-1,6-mannosyltransferase: pimC (DWG14_07082).
- Phosphatidyl-myo-inositol monomannoside <=> Phosphatidyl-myo-inositol dimannoside. GDP-D-mannose + Phosphatidyl-myo-inositol monomannoside <=> GDP + Phosphatidyl-myo-inositol dimannoside (R12040, EC 2.4.1.346). Catalysed by phosphatidyl-myo-inositol dimannoside synthase: pimB_2.
- Menaquinone <=> Menaquinol. Menaquinone + H+ + NADH <=> Menaquinol + NAD+ (R02964, EC 1.6.5.2). Catalysed by NAD(P)H dehydrogenase (quinone): qorB_1 (DWG14_03520).
- 4-Hydroxybenzoate <=> 4-Hydroxybenzaldehyde. 4-Hydroxybenzaldehyde + NAD+ + H2O <=> 4-Hydroxybenzoate + NADH + H+ (R01293, EC 1.2.1.28). Catalysed by benzaldehyde dehydrogenase (NAD): xylC_1, xylC_2, xylC_3, xylC_4, xylC_5.
- 4-Hydroxybenzoate <=> 3,4-Dihydroxybenzoate. 4-Hydroxybenzoate + Oxygen + NADPH + H+ <=> 3,4-Dihydroxybenzoate + NADP+ + H2O (R01298, EC 1.14.13.2). Catalysed by p-hydroxybenzoate 3-monooxygenase: praI_2 (DWG14_00771), pobA_3 (DWG14_01080), praI_3 (DWG14_04983), pobA_4 (DWG14_05369), praI_4 (DWG14_07188).
- 2-Polyprenyl-6-methoxy-1,4-benzoquinone <=> 2-Polyprenyl-3-methyl-6-methoxy-1,4-benzoquinone. 2-Polyprenyl-6-methoxy-1,4-benzoquinone + S-Adenosyl-L-methionine <=> 2-Polyprenyl-3-methyl-6-methoxy-1,4-benzoquinone + S-Adenosyl-L-homocysteine (R08774). Catalysed by demethylmenaquinone methyltransferase / 2-methoxy-6-polyprenyl-1,4-benzoquinol methylase: menG_1.
- Links Ubiquinol and Ubiquinone. 2 Ubiquinol + Oxygen + 4 H+ <=> 2 Ubiquinone + 2 H2O + 4 H+ (R11325, EC 7.1.1.7). Catalysed by cytochrome bd ubiquinol oxidase subunit I: appC (DWG14_04309); cytochrome bd ubiquinol oxidase subunit II: cydB (DWG14_04310).
- L-Homocysteine <=> L-Methionine. S-Methyl-L-methionine + L-Homocysteine <=> 2 L-Methionine (R11063, EC 2.1.1.10). Catalysed by homocysteine S-methyltransferase: mmuM_1 (DWG14_00408), mmuM_2 (DWG14_01942).
- meso-2,6-Diaminoheptanedioate <=> UDP-N-acetylmuramoyl-L-alanyl-gamma-D-glutamyl-meso-2,6-diaminopimelate. ATP + UDP-N-acetylmuramoyl-L-alanyl-D-glutamate + meso-2,6-Diaminoheptanedioate <=> ADP + Orthophosphate + UDP-N-acetylmuramoyl-L-alanyl-gamma-D-glutamyl-meso-2,6-diaminopimelate (R02788, EC 6.3.2.13). Catalysed by UDP-N-acetylmuramoyl-L-alanyl-D-glutamate--2,6-diaminopimelate ligase: murE (DWG14_06244).
- UDP-N-acetylmuramoyl-L-alanyl-gamma-D-glutamyl-meso-2,6-diaminopimelate <=> UDP-N-acetylmuramoyl-L-alanyl-D-glutamyl-6-carboxy-L-lysyl-D-alanyl-D-alanine. ATP + UDP-N-acetylmuramoyl-L-alanyl-gamma-D-glutamyl-meso-2,6-diaminopimelate + D-Alanyl-D-alanine <=> ADP + Orthophosphate + UDP-N-acetylmuramoyl-L-alanyl-D-glutamyl-6-carboxy-L-lysyl-D-alanyl-D-alanine (R04617, EC 6.3.2.10). Catalysed by UDP-N-acetylmuramoyl-tripeptide--D-alanyl-D-alanine ligase: murF (DWG14_06245).
- UDP-N-acetylmuramoyl-L-alanyl-D-glutamyl-6-carboxy-L-lysyl-D-alanyl-D-alanine <=> Undecaprenyl-diphospho-N-acetylmuramoyl-L-alanyl-D-glutamyl-meso-2,6-diaminopimeloyl-D-alanyl-D-alanine. UDP-N-acetylmuramoyl-L-alanyl-D-glutamyl-6-carboxy-L-lysyl-D-alanyl-D-alanine + di-trans,poly-cis-Undecaprenyl phosphate <=> UMP + Undecaprenyl-diphospho-N-acetylmuramoyl-L-alanyl-D-glutamyl-meso-2,6-diaminopimeloyl-D-alanyl-D-alanine (R05630, EC 2.7.8.13). Catalysed by phospho-N-acetylmuramoyl-pentapeptide-transferase: mraY (DWG14_06246).
- Undecaprenyl-diphospho-N-acetylmuramoyl-L-alanyl-D-glutamyl-meso-2,6-diaminopimeloyl-D-alanyl-D-alanine <=> Undecaprenyl-diphospho-N-acetylmuramoyl-(N-acetylglucosamine)-L-alanyl-D-glutamyl-meso-2,6-diaminopimeloyl-D-alanyl-D-alanine. Undecaprenyl-diphospho-N-acetylmuramoyl-L-alanyl-D-glutamyl-meso-2,6-diaminopimeloyl-D-alanyl-D-alanine + UDP-N-acetyl-alpha-D-glucosamine <=> Undecaprenyl-diphospho-N-acetylmuramoyl-(N-acetylglucosamine)-L-alanyl-D-glutamyl-meso-2,6-diaminopimeloyl-D-alanyl-D-alanine + UDP (R05032, EC 2.4.1.227). Catalysed by UDP-N-acetylglucosamine--N-acetylmuramyl-(pentapeptide) pyrophosphoryl-undecaprenol N-acetylglucosamine transferase: murG (DWG14_06249).
- Sucrose <=> D-Glucose + D-Fructose. Sucrose + H2O <=> D-Fructose + D-Glucose (R00801, EC 3.2.1.20, 3.2.1.26). Catalysed by alpha-glucosidase: DWG14_00772, treC (DWG14_01501), malL_1 (DWG14_04130), malL_2 (DWG14_06095), DWG14_07103; beta-fructofuranosidase: sacA (DWG14_07990).
- D-Glucose <=> Sucrose. D-Glucose + Levan <=> Sucrose + Levan (R05140, EC 2.4.1.10). Catalysed by levansucrase: sacC_1 (DWG14_00170).
- UDP-glucose <=> alpha,alpha'-Trehalose 6-phosphate. UDP-glucose + alpha-D-Glucose 6-phosphate <=> UDP + alpha,alpha'-Trehalose 6-phosphate (R02737, EC 2.4.1.15). Catalysed by trehalose 6-phosphate synthase: otsA (DWG14_04663).
- alpha,alpha'-Trehalose 6-phosphate <=> alpha,alpha-Trehalose. alpha,alpha'-Trehalose 6-phosphate + H2O <=> alpha,alpha-Trehalose + Orthophosphate (R02778, EC 3.1.3.12). Catalysed by trehalose 6-phosphate phosphatase: otsB (DWG14_04662).
- Cellulose <=> Cellobiose. Cellulose + H2O <=> Cellulose + Cellobiose (R02886, EC 3.2.1.91). Catalysed by cellulose 1,4-beta-cellobiosidase: cbhA_1 (DWG14_00671), cbhA_2 (DWG14_01661).
- Cellobiose <=> D-Glucose. Cellobiose + H2O <=> 2 D-Glucose (R00306, EC 3.2.1.21). Catalysed by beta-glucosidase: xyl3A_1, DWG14_02056, xyl3A_2, DWG14_02535, bglB_2; beta-glucosidase: DWG14_01116, DWG14_05308, bglA_3, bglA_4.
- Cellulose <=> Cellodextrin. Cellulose + H2O <=> Cellulose + Cellodextrin (R11307, EC 3.2.1.4). Catalysed by endoglucanase: cel1 (DWG14_00943), DWG14_04720, cenA_2 (DWG14_05267), celB (DWG14_07046), celH_3 (DWG14_07612), engD (DWG14_08147), celA_1 (DWG14_08412).
- Cellodextrin <=> Cellobiose. Cellodextrin + (n-2) H2O <=> (n-2) D-Glucose + Cellobiose (R02887, EC 3.2.1.21). Catalysed by beta-glucosidase: xyl3A_1, DWG14_02056, xyl3A_2, DWG14_02535, bglB_2; beta-glucosidase: DWG14_01116, DWG14_05308, bglA_3, bglA_4.
- Cellodextrin <=> Cellobiose (R11308, EC 3.2.1.4, 3.2.1.91). Catalysed by endoglucanase: cel1, DWG14_04720, cenA_2, celB, celH_3, engD, celA_1; cellulose 1,4-beta-cellobiosidase: cbhA_1, cbhA_2.
- beta-D-Glucoside <=> D-Glucose. beta-D-Glucoside + H2O <=> D-Glucose + ROH (R03527, EC 3.2.1.21). Catalysed by beta-glucosidase: xyl3A_1, DWG14_02056, xyl3A_2, DWG14_02535, bglB_2; beta-glucosidase: DWG14_01116, DWG14_05308, bglA_3, bglA_4.
- D-Glucuronolactone <=> D-Glucarate. D-Glucuronolactone + NAD+ + 2 H2O <=> D-Glucarate + NADH + H+ (R02957, EC 1.2.1.3). Catalysed by aldehyde dehydrogenase (NAD+): betB_1, aldA, yfmT, geoB_1, ald_2, alkH, geoB_2.
- D-Glucarate <=> 5-Dehydro-4-deoxy-D-glucarate. D-Glucarate <=> 5-Dehydro-4-deoxy-D-glucarate + H2O (R02752, EC 4.2.1.40). Catalysed by glucarate dehydratase: gudD (DWG14_05639), gudX (DWG14_07490).
- 5-Dehydro-4-deoxy-D-glucarate <=> 2,5-Dioxopentanoate. 5-Dehydro-4-deoxy-D-glucarate <=> 2,5-Dioxopentanoate + H2O + CO2 (R02279, EC 4.2.1.41). Catalysed by 5-dehydro-4-deoxyglucarate dehydratase: DWG14_05638, DWG14_06502, DWG14_07491.
- D-Glucarate <=> 2-Dehydro-3-deoxy-D-glucarate. D-Glucarate <=> 2-Dehydro-3-deoxy-D-glucarate + H2O (R08056, EC 4.2.1.40). Catalysed by glucarate dehydratase: gudD, gudX.
- L-Xylulose <=> L-Xylulose 1-phosphate. ATP + L-Xylulose <=> ADP + L-Xylulose 1-phosphate (R01902, EC 2.7.1.5). Catalysed by rhamnulokinase: rhaB (DWG14_01020).
- L-Arabinose <=> L-Ribulose (R01761, EC 5.3.1.4). Catalysed by L-arabinose isomerase: araA (DWG14_02666), DWG14_07622.
- O-Succinyl-L-homoserine <=> 2-Oxobutanoate. O-Succinyl-L-homoserine + H2O <=> 2-Oxobutanoate + Succinate + Ammonia (R00999, EC 2.5.1.48). Catalysed by cystathionine gamma-synthase: metB.
- O-Succinyl-L-homoserine <=> L-Homocysteine. O-Succinyl-L-homoserine + Hydrogen sulfide <=> L-Homocysteine + Succinate (R01288, EC 2.5.1.48). Catalysed by cystathionine gamma-synthase: metB.
- Indole-3-acetaldehyde <=> Indole-3-acetate. Indole-3-acetaldehyde + NAD+ + H2O <=> Indole-3-acetate + NADH + H+ (R02678, EC 1.2.1.3). Catalysed by aldehyde dehydrogenase (NAD+): betB_1, aldA, yfmT, geoB_1, ald_2, alkH, geoB_2.
- (Indol-3-yl)acetamide <=> Indole-3-acetate. (Indol-3-yl)acetamide + H2O <=> Indole-3-acetate + Ammonia (R03096, EC 3.5.1.4, 3.5.1.-). Catalysed by amidase: aam_1, amiA2, amiB2; indoleacetamide hydrolase: mdlY (DWG14_00490).
- (Indol-3-yl)acetamide <=> 3-Indoleacetonitrile. (Indol-3-yl)acetamide <=> 3-Indoleacetonitrile + H2O (R04020, EC 4.2.1.84). Catalysed by nitrile hydratase subunit alpha: DWG14_05187; nitrile hydratase subunit beta: DWG14_05186.
- 3-Indoleacetonitrile <=> Indole-3-acetate. 3-Indoleacetonitrile + 2 H2O <=> Indole-3-acetate + Ammonia (R03093, EC 3.5.5.1). Catalysed by nitrilase: DWG14_00489.
- 3-Oxoadipyl-CoA <=> 3-Oxoadipate. Succinyl-CoA + 3-Oxoadipate <=> Succinate + 3-Oxoadipyl-CoA (R02990, EC 2.8.3.6). Catalysed by 3-oxoadipate CoA-transferase, alpha subunit: pcaI (DWG14_00013); 3-oxoadipate CoA-transferase, beta subunit: pcaJ (DWG14_00012).
- 3-Oxoadipate <=> 2-Maleylacetate. 3-Oxoadipate + NAD+ <=> 2-Maleylacetate + NADH + H+ (R02988, EC 1.3.1.32). Catalysed by maleylacetate reductase: tfdF_1, tfdF_2, tfdF_3, tfdF_4.
- 3-Oxoadipate <=> 2-Maleylacetate. 3-Oxoadipate + NADP+ <=> 2-Maleylacetate + NADPH + H+ (R02989, EC 1.3.1.32). Catalysed by maleylacetate reductase: tfdF_1, tfdF_2, tfdF_3, tfdF_4.
- L-Formylkynurenine <=> Formylanthranilate. L-Formylkynurenine + H2O <=> Formylanthranilate + L-Alanine (R03936, EC 3.7.1.3). Catalysed by kynureninase: kynU_1, kynU_2.
- Formylanthranilate <=> Anthranilate. Formylanthranilate + H2O <=> Formate + Anthranilate (R00988, EC 3.5.1.9). Catalysed by arylformamidase: aes_2.
- Anthranilate <=> L-Kynurenine. L-Kynurenine + H2O <=> Anthranilate + L-Alanine (R00987, EC 3.7.1.3). Catalysed by kynureninase: kynU_1, kynU_2.
- 3-Hydroxyanthranilate <=> Cinnavalininate. 2 3-Hydroxyanthranilate + 4 Oxygen <=> Cinnavalininate + 2 Superoxide + 2 Hydrogen peroxide + 2 H+ (R02670, EC 1.11.1.21, 1.11.1.6). Catalysed by catalase: katE (DWG14_01693), katA (DWG14_08077); catalase-peroxidase: katG.
- Nicotinate D-ribonucleotide <=> Nicotinate. Nicotinate D-ribonucleotide + Diphosphate + ADP + Orthophosphate <=> Nicotinate + 5-Phospho-alpha-D-ribose 1-diphosphate + ATP + H2O + H+ (R01724, EC 6.3.4.21). Catalysed by nicotinate phosphoribosyltransferase: pncB1 (DWG14_05202).
- Nicotinate <=> Nicotinamide. Nicotinamide + H2O <=> Nicotinate + Ammonia (R01268, EC 3.5.1.19). Catalysed by nicotinamidase/pyrazinamidase: pncA (DWG14_05201).
- Nicotinate D-ribonucleotide <=> Deamino-NAD+. Deamino-NAD+ + H2O <=> AMP + Nicotinate D-ribonucleotide (R03004, EC 3.6.1.22). Catalysed by NAD+ diphosphatase: nudC (DWG14_02961).
- Nicotinate D-ribonucleotide <=> Nicotinate D-ribonucleoside. Nicotinate D-ribonucleotide + H2O <=> Nicotinate D-ribonucleoside + Orthophosphate (R03346, EC 3.1.3.5). Catalysed by 5'-nucleotidase: yhcR; 5'-nucleotidase: nagD; 5'-nucleotidase / UDP-sugar diphosphatase: DWG14_03632.
- Nicotinate D-ribonucleoside <=> Nicotinate. Nicotinate D-ribonucleoside + Orthophosphate <=> Nicotinate + alpha-D-Ribose 1-phosphate + H+ (R02295, EC 2.4.2.1). Catalysed by purine-nucleoside phosphorylase: punA.
- NAD+ <=> NADP+. ATP + NAD+ <=> ADP + NADP+ (R00104, EC 2.7.1.23). Catalysed by NAD+ kinase: ppnK (DWG14_06639).
- NAD+ <=> NADP+. NADPH + NAD+ <=> NADP+ + NADH (R00112, EC 1.6.1.1). Catalysed by NAD(P) transhydrogenase: sthA (DWG14_00840).
- NAD+ <=> Nicotinamide. NAD+ + Histone N6-acetyl-L-lysine + H2O <=> Nicotinamide + Histone-L-lysine + O-Acetyl-ADP-ribose + H+ (R10633, EC 2.3.1.286). Catalysed by NAD-dependent protein deacetylase/lipoamidase: cobB_2 (DWG14_01753).
- NAD+ <=> Nicotinamide. NAD+ + Protein N6-acetyl-L-lysine + H2O <=> Nicotinamide + Protein lysine + O-Acetyl-ADP-ribose + H+ (R10634, EC 2.3.1.286). Catalysed by NAD-dependent protein deacetylase/lipoamidase: cobB_2.
- NAD+ <=> NADP+. NADPH + NAD+ + H+ <=> NADP+ + NADH + H+ (R13176, EC 7.1.1.1). Catalysed by proton-translocating NAD(P)+ transhydrogenase subunit alpha: pntA (DWG14_00260); proton-translocating NAD(P)+ transhydrogenase subunit beta: pntB (DWG14_00259).
- dGDP <=> dGTP. dGTP + Pyruvate <=> dGDP + Phosphoenolpyruvate (R01858, EC 2.7.1.40). Catalysed by pyruvate kinase: pyk_1, pyk_2.
- dGDP <=> dGMP. ATP + dGMP <=> ADP + dGDP (R02090, EC 2.7.4.8). Catalysed by guanylate kinase: gmk.
- dCDP <=> dCMP. ATP + dCMP <=> ADP + dCDP (R01665, EC 2.7.4.25). Catalysed by CMP/dCMP kinase: cmk.
- Links Enzyme N6-(lipoyl)lysine + 4-Methyl-2-oxopentanoate and [Dihydrolipoyllysine-residue (2-methylpropanoyl)transferase] S-(3-methylbutanoyl)dihydrolipoyllysine. 4-Methyl-2-oxopentanoate + Enzyme N6-(lipoyl)lysine <=> [Dihydrolipoyllysine-residue (2-methylpropanoyl)transferase] S-(3-methylbutanoyl)dihydrolipoyllysine + CO2 (R01702, EC 1.2.4.4). Catalysed by 2-oxoisovalerate dehydrogenase E1 component subunit alpha: bkdA_1, bkdA_2; 2-oxoisovalerate dehydrogenase E1 component subunit beta: bkdB_1, bkdB_2.
- GDP-mannose <=> GDP-D-mannuronate. GDP-mannose + H2O + 2 NAD+ <=> GDP-D-mannuronate + 2 NADH + 2 H+ (R00880, EC 1.1.1.132). Catalysed by GDP-mannose 6-dehydrogenase: algD_2 (DWG14_01282).
- 1,4-beta-D-Mannan <=> D-Mannose. 1,4-beta-D-Mannan + (n-1) H2O <=> n D-Mannose (R01332, EC 3.2.1.78). Catalysed by mannan endo-1,4-beta-mannosidase: DWG14_04379, manA_2 (DWG14_07307).
- L-Alanine <=> Pyruvate. L-Alanine + NAD+ + H2O <=> Pyruvate + Ammonia + NADH + H+ (R00396, EC 1.4.1.1). Catalysed by alanine dehydrogenase: ald_1 (DWG14_06649).
- L-Alanine <=> D-Alanine (R00401, EC 5.1.1.1). Catalysed by alanine racemase: alr (DWG14_03395).
- Formate <=> CO2. Formate + NAD+ <=> H+ + CO2 + NADH (R00519, EC 1.17.1.9). Catalysed by formate dehydrogenase major subunit: DWG14_01609; formate dehydrogenase iron-sulfur subunit: hndC (DWG14_01610); formate dehydrogenase subunit delta: DWG14_01608; formate dehydrogenase subunit gamma: hndA (DWG14_01611), fdnI (DWG14_06779), fdoI (DWG14_08381).
- Formyl-CoA <=> Oxalyl-CoA. Oxalyl-CoA <=> Formyl-CoA + CO2 (R01908, EC 4.1.1.8). Catalysed by oxalyl-CoA decarboxylase: oxc (DWG14_01605).
- Formyl-CoA + Oxalate <=> Oxalyl-CoA + Formate. Formyl-CoA + Oxalate <=> Formate + Oxalyl-CoA (R07290, EC 2.8.3.16). Catalysed by formyl-CoA transferase: frc_1 (DWG14_01604), frc_2 (DWG14_01614), frc_3 (DWG14_01618).
- L-Citrulline <=> L-Arginine. L-Arginine + H2O <=> L-Citrulline + Ammonia (R00552, EC 3.5.3.6). Catalysed by arginine deiminase: arcA (DWG14_02136).
- 4-Guanidinobutanamide <=> 4-Guanidinobutanoate. 4-Guanidinobutanamide + H2O <=> 4-Guanidinobutanoate + Ammonia (R03180, EC 3.5.1.4). Catalysed by amidase: aam_1, amiA2, amiB2.
- Indole <=> L-Tryptophan. L-Serine + Indole <=> L-Tryptophan + H2O (R00674, EC 4.2.1.20). Catalysed by tryptophan synthase alpha chain: trpA; tryptophan synthase beta chain: trpB.
- 3-Dehydroshikimate <=> Shikimate. Shikimate + NAD+ <=> 3-Dehydroshikimate + NADH + H+ (R06847, EC 1.1.1.24). Catalysed by quinate/shikimate dehydrogenase (NAD+): aroE_1 (DWG14_01551).
- Pyridoxal phosphate <=> Pyridoxamine phosphate. Pyridoxamine phosphate + H2O + Oxygen <=> Pyridoxal phosphate + Ammonia + Hydrogen peroxide (R00277, EC 1.4.3.5). Catalysed by pyridoxamine 5'-phosphate oxidase: pdxH_1, pdxH_2.
- D-Gluconic acid <=> 6-Phospho-D-gluconate. ATP + D-Gluconic acid <=> ADP + 6-Phospho-D-gluconate (R01737, EC 2.7.1.12). Catalysed by gluconokinase: DWG14_06781.
- 2-Dehydro-3-deoxy-D-gluconate <=> (4S)-4,6-Dihydroxy-2,5-dioxohexanoate. 2-Dehydro-3-deoxy-D-gluconate + NAD+ <=> (4S)-4,6-Dihydroxy-2,5-dioxohexanoate + NADH + H+ (R01542, EC 1.1.1.127). Catalysed by 2-dehydro-3-deoxy-D-gluconate 5-dehydrogenase: kduD_1 (DWG14_07243), kduD_2 (DWG14_08167).
- O-Phospho-L-serine <=> L-Cysteine. O-Phospho-L-serine + Hydrogen sulfide <=> L-Cysteine + Orthophosphate (R07274, EC 2.5.1.47). Catalysed by cysteine synthase: sbnA.
- Tryptamine <=> Indole-3-acetaldehyde. Tryptamine + H2O + Oxygen <=> Indole-3-acetaldehyde + Ammonia + Hydrogen peroxide (R02173, EC 1.4.3.4). Catalysed by monoamine oxidase: aofH_1, aofH_2.
- Androstenedione <=> Androsta-1,4-diene-3,17-dione. Androstenedione + Acceptor <=> Androsta-1,4-diene-3,17-dione + Reduced acceptor (R09884, EC 1.3.99.4). Catalysed by 3-oxosteroid 1-dehydrogenase: ksdD (DWG14_03584).
- 3-Hydroxy-9,10-secoandrosta-1,3,5(10)-triene-9,17-dione <=> 3,4-Dihydroxy-9,10-secoandrosta-1,3,5(10)-triene-9,17-dione. 3-Hydroxy-9,10-secoandrosta-1,3,5(10)-triene-9,17-dione + Reduced FMN + Oxygen <=> 3,4-Dihydroxy-9,10-secoandrosta-1,3,5(10)-triene-9,17-dione + FMN + H2O (R09819, EC 1.14.14.12). Catalysed by 3-hydroxy-9,10-secoandrosta-1,3,5(10)-triene-9,17-dione monooxygenase: hsaA_1 (DWG14_00038), hsaA_2 (DWG14_00204), hsaA_3 (DWG14_08423); 3-hydroxy-9,10-secoandrosta-1,3,5(10)-triene-9,17-dione monooxygenase reductase component: hsaB_1 (DWG14_00207), hsaB_4 (DWG14_04767).
